One subsystem of cleanWorkspace (franciscozorrilla/Chalmers-iGEM2018), a genome-scale metabolic model of an organism or community that the file does not name: 21 reactions and 39 genes.

reaction | equation | compartment | EC | gene rule | PMID
HMR_5130 | ATP + tRNA(tyr) + tyrosine → AMP + L-tyrosyl-tRNA(tyr) + PPi | system | 6.1.1.1 | YARS or YARS2 | -
HMR_5131 | alanine + ATP + tRNA(ala) → AMP + L-alanyl-tRNA(ala) + PPi | system | 6.1.1.7 | AARS or AARS2 | -
HMR_5132 | arginine + ATP + tRNA(arg) → AMP + L-arginyl-tRNA(arg) + PPi | system | 6.1.1.19 | RARS or RARS2 | -
HMR_5133 | asparagine + ATP + tRNA(asn) → AMP + L-asparaginyl-tRNA(asn) + PPi | system | 6.1.1.22 | NARS or NARS2 | -
HMR_5134 | aspartate + ATP + tRNA(asp) → AMP + L-aspartyl-tRNA(asp) + PPi | system | 6.1.1.12 | DARS or DARS2 | -
HMR_5135 | ATP + cysteine + tRNA(cys) → AMP + L-cysteinyl-tRNA(cys) + PPi | system | 6.1.1.16 | CARS or CARS2 | -
HMR_5136 | ATP + glutamine + tRNA(gln) → AMP + L-glutaminyl-tRNA(gln) + PPi | system | 6.1.1.18 | QARS | -
HMR_5137 | ATP + glutamate + tRNA(glu) → AMP + L-glutamyl-tRNA(glu) + PPi | system | 6.1.1.17 | EARS2 or EPRS | -
HMR_5138 | ATP + glycine + tRNA(gly) → AMP + glycyl-tRNA(gly) + PPi | system | 6.1.1.14 | GARS | -
HMR_5139 | ATP + histidine + tRNA(his) → AMP + L-histidyl-tRNA(his) + PPi | system | 6.1.1.21 | HARS2 or HARS | -
HMR_5140 | ATP + isoleucine + tRNA(ile) → AMP + L-isoleucyl-tRNA(ile) + PPi | system | 6.1.1.5 | IARS2 or IARS | -
HMR_5141 | ATP + leucine + tRNA(leu) → AMP + L-leucyl-tRNA(leu) + PPi | system | 6.1.1.4 | LARS2 or LARS | -
HMR_5142 | ATP + lysine + tRNA(lys) → AMP + L-lysyl-tRNA(lys) + PPi | system | 6.1.1.6 | KARS | -
HMR_5143 | ATP + methionine + tRNA(met) → AMP + L-methionyl-tRNA(met) + PPi | system | 6.1.1.10 | MARS or MARS2 | -
HMR_5144 | 10-formyl-THF + L-methionyl-tRNA(met) → N-formylmethionyl-tRNA + THF | system | 2.1.2.9 | MTFMT | -
HMR_5145 | ATP + phenylalanine + tRNA(phe) → AMP + L-phenylalanyl-tRNA(phe) + PPi | system | 6.1.1.20 | FARSB or FARS2 or FARSA | -
HMR_5146 | ATP + proline + tRNA(pro) → AMP + L-prolyl-tRNA(pro) + PPi | system | 6.1.1.15 | EPRS or PARS2 | -
HMR_5147 | ATP + serine + tRNA(ser) → AMP + L-seryl-tRNA(ser) + PPi | system | 6.1.1.11 | SARS or SARS2 | -
HMR_5148 | ATP + threonine + tRNA(thr) → AMP + L-threonyl-tRNA(thr) + PPi | system | 6.1.1.3 | TARS or TARS2 or TARSL2 | -
HMR_5149 | ATP + tRNA(trp) + tryptophan → AMP + L-tryptophanyl-tRNA(trp) + PPi | system | 6.1.1.2 | WARS2 or WARS | -
HMR_5150 | ATP + tRNA(val) + valine → AMP + L-valyl-tRNA(val) + PPi | system | 6.1.1.9 | VARS2 or VARS | -

Genes: YARS, YARS2, AARS, AARS2, RARS, RARS2, NARS, NARS2, DARS, DARS2, CARS, CARS2, QARS, EARS2, EPRS, GARS, HARS2, HARS, IARS2, IARS, LARS2, LARS, KARS, MARS, MARS2, MTFMT, FARSB, FARS2, FARSA, PARS2, SARS, SARS2, TARS, TARS2, TARSL2, WARS2, WARS, VARS2, VARS

Subsystem: Aminoacyl-tRNA biosynthesis